Riboflavin metabolism in Latilactobacillus curvatus
Subsystem of Lactobacillus curvatus strain RI-124 (Tjmoutinho/Lactobacillus), a genome-scale metabolic model of Latilactobacillus curvatus. It holds 3 reactions and 2 genes.
The model file names no subsystems; reactions are grouped by the subsystem or pathway that their identifiers have in BiGG, VMH, KEGG or MetaCyc, so a group may be only a fragment of its pathway.

reaction | equation | compartment | EC | gene rule | PMID
ATP:riboflavin 5'-phosphotransferase | ATP + Riboflavin <=> ADP + FMN + H+ | cytosol | 2.7.1.26 | 28038__SBML_DOTSBML_DOT__peg.853 and 28038__SBML_DOTSBML_DOT__peg.853 | -
ATP:FMN adenylyltransferase | ATP + FMN => PPi + FAD | cytosol | 2.7.7.2 | 28038__SBML_DOTSBML_DOT__peg.853 and 28038__SBML_DOTSBML_DOT__peg.853 | -
2,5-Diamino-6-hydroxy-4-(5-phosphoribosylamino)-pyrimidine 2-aminohydrolase | H2O + H+ + 2,5-Diamino-6-(5'-phosphoribosylamino)-4-pyrimidineone => NH3 + 5-Amino-6--5-phosphoribosylaminouracil | cytosol | 3.5.4.26 | 28038__SBML_DOTSBML_DOT__peg.1083 | -

Genes: 28038__SBML_DOTSBML_DOT__peg.853, 28038__SBML_DOTSBML_DOT__peg.1083